AGORA2 Blautia torques ERR1203966: Glycerophospholipid metabolism (part 2 of 2)
Organism: Blautia torques ERR1203966
155 reactions and 14 genes.

reaction | equation | compartment | EC | gene rule | PMID
PSSAAI17: anteisoheptadecanoyl-CDPdiacylglycerol-serine O-phosphatidyltransferase | CDP-1,2-dianteisoheptadecanoylglycerol (14-methyl-hexadecanoyl, anteiso-C17) + L-serine => CMP + H+ + Phosphatidylserine (14-methyl-hexadecanoyl, anteiso-C17) | cytosol | 2.7.8.8 | - | -
PSDAI17: anteisoheptadecanoyl-phosphatidylserine decarboxylase | H+ + Phosphatidylserine (14-methyl-hexadecanoyl, anteiso-C17) => CO2 + Phosphatidylethanolamine (14-methyl-hexadecanoyl, anteiso-C17) | cytosol | 4.1.1.65 | - | -
G3PATI14: isotetradecanoyl-glycerol-3-phosphate O-acyltransferase | Glycerol 3-phosphate + H+ + fa1coa,Iso-C14:0 CoA Isotetradecanoyl-CoA => 1-isotetradecanoyl-sn-glycerol 3-phosphate (12-methyl-tridecanoyl, iso-C14) + CoA | cytosol | 2.3.1.15 | ERR1203966.contigs.RAST.CDS.1180 and ERR1203966.contigs.RAST.CDS.969 | -
ACOAAGPATI14: isotetradecanoyl-1-acylglycerol-3-phosphate O-acyltransferase | 1-isotetradecanoyl-sn-glycerol 3-phosphate (12-methyl-tridecanoyl, iso-C14) + fa1coa,Iso-C14:0 CoA Isotetradecanoyl-CoA => CoA + H+ + 1,2-diisotetradecanoyl-sn-glycerol 3-phosphate (12-methyl-tridecanoyl, iso-C14) | cytosol | 2.3.1.51 | ERR1203966.contigs.RAST.CDS.377 or ERR1203966.contigs.RAST.CDS.2439 | -
DASYNI14: isotetradecanoyl-phosphatidate cytidylyltransferase | CTP + H+ + 1,2-diisotetradecanoyl-sn-glycerol 3-phosphate (12-methyl-tridecanoyl, iso-C14) => CDP-1,2-diisotetradecanoylglycerol (12-methyl-tridecanoyl, iso-C14) + Diphosphate | cytosol | 2.7.7.41 | ERR1203966.contigs.RAST.CDS.908 | -
PGSAI14: isotetradecanoyl-CDPdiacylglycerolsn-glycerol-3-phosphate 3-phosphatidyltransferase | CDP-1,2-diisotetradecanoylglycerol (12-methyl-tridecanoyl, iso-C14) + Glycerol 3-phosphate => CMP + H+ + Phosphatidylglycerophosphate (12-methyltridecanoyl, iso-C14) | cytosol | 2.7.8.5 | ERR1203966.contigs.RAST.CDS.1160 | -
PGPPI14: isotetradecanoyl-Phosphatidylglycerophosphate phosphohydrolase | H2O + Phosphatidylglycerophosphate (12-methyltridecanoyl, iso-C14) => Phosphatidylglycerol (12-methyltridecanoyl, iso-C14) + phosphate | cytosol | 3.1.3.27 | ERR1203966.contigs.RAST.CDS.2308 | -
G3PATI15: isopentadecanoyl-glycerol-3-phosphate O-acyltransferase | Glycerol 3-phosphate + H+ + fa3coa,Iso-C15:0 CoA Isopentadecanoyl-CoA => 1-isopentadecanoyl-sn-glycerol 3-phosphate (13-methyl-tetradecanoyl, iso-C15) + CoA | cytosol | 2.3.1.15 | ERR1203966.contigs.RAST.CDS.1180 and ERR1203966.contigs.RAST.CDS.969 | -
ACOAAGPATI15: isopentadecanoyl-1-acylglycerol-3-phosphate O-acyltransferase | 1-isopentadecanoyl-sn-glycerol 3-phosphate (13-methyl-tetradecanoyl, iso-C15) + fa3coa,Iso-C15:0 CoA Isopentadecanoyl-CoA => CoA + H+ + 1,2-diisopentadecanoyl-sn-glycerol 3-phosphate (13-methyl-tetradecanoyl, iso-C15) | cytosol | 2.3.1.51 | ERR1203966.contigs.RAST.CDS.2439 or ERR1203966.contigs.RAST.CDS.377 | -
DASYNI15: isopentadecanoyl-phosphatidate cytidylyltransferase | CTP + H+ + 1,2-diisopentadecanoyl-sn-glycerol 3-phosphate (13-methyl-tetradecanoyl, iso-C15) => CDP-1,2-diisopentadecanoylglycerol (13-methyl-tetradecanoyl, iso-C15) + Diphosphate | cytosol | 2.7.7.41 | ERR1203966.contigs.RAST.CDS.908 | -
PGSAI15: isopentadecanoyl-CDPdiacylglycerolsn-glycerol-3-phosphate 3-phosphatidyltransferase | CDP-1,2-diisopentadecanoylglycerol (13-methyl-tetradecanoyl, iso-C15) + Glycerol 3-phosphate => CMP + H+ + Phosphatidylglycerophosphate (13-methyltetradecanoyl, iso-C15) | cytosol | 2.7.8.5 | ERR1203966.contigs.RAST.CDS.1160 | -
PGPPI15: isopentadecanoyl-Phosphatidylglycerophosphate phosphohydrolase | H2O + Phosphatidylglycerophosphate (13-methyltetradecanoyl, iso-C15) => Phosphatidylglycerol (13-methyltetradecanoyl, iso-C15) + phosphate | cytosol | 3.1.3.27 | ERR1203966.contigs.RAST.CDS.2308 | -
G3PATI16: isohexadecanoyl-glycerol-3-phosphate O-acyltransferase | Glycerol 3-phosphate + H+ + fa6coa,Iso-C16:0 CoA Isohexadecanoyl-CoA => 1-isohexadecanoyl-sn-glycerol 3-phosphate (14-methyl-pentadecanoyl, iso-C16) + CoA | cytosol | 2.3.1.15 | ERR1203966.contigs.RAST.CDS.1180 and ERR1203966.contigs.RAST.CDS.969 | -
ACOAAGPATI16: isohexadecanoyl-1-acylglycerol-3-phosphate O-acyltransferase | 1-isohexadecanoyl-sn-glycerol 3-phosphate (14-methyl-pentadecanoyl, iso-C16) + fa6coa,Iso-C16:0 CoA Isohexadecanoyl-CoA => CoA + H+ + 1,2-diisohexadecanoyl-sn-glycerol 3-phosphate (14-methyl-pentadecanoyl, iso-C16) | cytosol | 2.3.1.51 | ERR1203966.contigs.RAST.CDS.2439 or ERR1203966.contigs.RAST.CDS.377 | -
DASYNI16: isohexadecanoyl-phosphatidate cytidylyltransferase | CTP + H+ + 1,2-diisohexadecanoyl-sn-glycerol 3-phosphate (14-methyl-pentadecanoyl, iso-C16) => CDP-1,2-diisohexadecanoylglycerol (14-methyl-pentadecanoyl, iso-C16) + Diphosphate | cytosol | 2.7.7.41 | ERR1203966.contigs.RAST.CDS.908 | -
PGSAI16: isohexadecanoyl-CDPdiacylglycerolsn-glycerol-3-phosphate 3-phosphatidyltransferase | CDP-1,2-diisohexadecanoylglycerol (14-methyl-pentadecanoyl, iso-C16) + Glycerol 3-phosphate => CMP + H+ + Phosphatidylglycerophosphate (14-methylpentadecanoyl, iso-C16) | cytosol | 2.7.8.5 | ERR1203966.contigs.RAST.CDS.1160 | -
PGPPI16: isohexadecanoyl-Phosphatidylglycerophosphate phosphohydrolase | H2O + Phosphatidylglycerophosphate (14-methylpentadecanoyl, iso-C16) => Phosphatidylglycerol (14-methylpentadecanoyl, iso-C16) + phosphate | cytosol | 3.1.3.27 | ERR1203966.contigs.RAST.CDS.2308 | -
G3PATI17: isoheptadecanoyl-glycerol-3-phosphate O-acyltransferase | Glycerol 3-phosphate + fa11coa, Iso-C17:0 CoA Isoheptadecanoyl-CoA => 1-isoheptadecanoyl-sn-glycerol 3-phosphate (15-methyl-hexadecanoyl, iso-C17) + CoA | cytosol | 2.3.1.15 | ERR1203966.contigs.RAST.CDS.969 and ERR1203966.contigs.RAST.CDS.1180 | -
ACOAAGPATI17: isoheptadecanoyl-1-acylglycerol-3-phosphate O-acyltransferase | 1-isoheptadecanoyl-sn-glycerol 3-phosphate (15-methyl-hexadecanoyl, iso-C17) + fa11coa, Iso-C17:0 CoA Isoheptadecanoyl-CoA => CoA + 1,2-diisoheptadecanoyl-sn-glycerol 3-phosphate (15-methyl-hexadecanoyl, iso-C17) | cytosol | 2.3.1.51 | ERR1203966.contigs.RAST.CDS.377 or ERR1203966.contigs.RAST.CDS.2439 | -
DASYNI17: isoheptadecanoyl-phosphatidate cytidylyltransferase | CTP + H+ + 1,2-diisoheptadecanoyl-sn-glycerol 3-phosphate (15-methyl-hexadecanoyl, iso-C17) => CDP-1,2-diisoheptadecanoylglycerol (15-methyl-hexadecanoyl, iso-C17) + Diphosphate | cytosol | 2.7.7.41 | ERR1203966.contigs.RAST.CDS.908 | -
PGSAI17: isoheptadecanoyl-CDPdiacylglycerolsn-glycerol-3-phosphate 3-phosphatidyltransferase | CDP-1,2-diisoheptadecanoylglycerol (15-methyl-hexadecanoyl, iso-C17) + Glycerol 3-phosphate => CMP + H+ + Phosphatidylglycerophosphate (15-methyl-hexadecanoyl, iso-C17) | cytosol | 2.7.8.5 | ERR1203966.contigs.RAST.CDS.1160 | -
PGPPI17: isoheptadecanoyl-Phosphatidylglycerophosphate phosphohydrolase | H2O + Phosphatidylglycerophosphate (15-methyl-hexadecanoyl, iso-C17) => Phosphatidylglycerol (15-methyl-hexadecanoyl, iso-C17) + phosphate | cytosol | 3.1.3.27 | ERR1203966.contigs.RAST.CDS.2308 | -
PSSAI17: isoheptadecanoyl-CDPdiacylglycerol-serine O-phosphatidyltransferase | CDP-1,2-diisoheptadecanoylglycerol (15-methyl-hexadecanoyl, iso-C17) + L-serine => CMP + H+ + Phosphatidylserine (15-methyl-hexadecanoyl, iso-C17) | cytosol | 2.7.8.8 | - | -
PSDI17: isoheptadecanoyl-phosphatidylserine decarboxylase | H+ + Phosphatidylserine (15-methyl-hexadecanoyl, iso-C17) => CO2 + Phosphatidylethanolamine (15-methyl-hexadecanoyl, iso-C17) | cytosol | 4.1.1.65 | - | -
G3PCT: glycerol-3-phosphate cytidylyltransferase | CTP + Glycerol 3-phosphate + H+ => CDPglycerol + Diphosphate | cytosol | 2.7.7.39 | - | -
G3PD1: Glycerol-3-Phosphate Dehydrogenase (NAD) | Glycerol 3-phosphate + NAD+ <=> Dihydroxyacetone phosphate + H+ + NADH | cytosol | 1.1.1.94 | ERR1203966.contigs.RAST.CDS.1179 | -
ALKP: Alkaline Phosphatase | Dihydroxyacetone phosphate + H2O => glycerone + phosphate | cytosol | 3.1.3.1 | ERR1203966.contigs.RAST.CDS.1718 | -
G3PD2: glycerol-3-phosphate dehydrogenase (NADP) | Glycerol 3-phosphate + NADP+ => Dihydroxyacetone phosphate + H+ + NADPH | cytosol | 1.1.1.94 | ERR1203966.contigs.RAST.CDS.1179 | -
DAGK120: diacylglycerol kinase (n-C12:0) | 1,2-Diacyl-sn-glycerol (didodecanoyl, n-C12:0) + ATP => ADP + H+ + 1,2-didodecanoyl-sn-glycerol 3-phosphate | cytosol | 2.7.1.107 | ERR1203966.contigs.RAST.CDS.1818 | -
DAGK140: diacylglycerol kinase (n-C14:0) | 1,2-Diacyl-sn-glycerol (ditetradecanoyl, n-C14:0) + ATP => ADP + H+ + 1,2-ditetradecanoyl-sn-glycerol 3-phosphate | cytosol | 2.7.1.107 | ERR1203966.contigs.RAST.CDS.1818 | -
DAGK141: diacylglycerol kinase (n-C14:1) | 1,2-Diacyl-sn-glycerol (ditetradec-7-enoyl, n-C14:1) + ATP => ADP + H+ + 1,2-ditetradec-7-enoyl-sn-glycerol 3-phosphate | cytosol | 2.7.1.107 | ERR1203966.contigs.RAST.CDS.1818 | -
DAGK160: diacylglycerol kinase (n-C16:0) | 1,2-Diacyl-sn-glycerol (dihexadecanoyl, n-C16:0) + ATP => ADP + H+ + 1,2-dihexadecanoyl-sn-glycerol 3-phosphate | cytosol | 2.7.1.107 | ERR1203966.contigs.RAST.CDS.1818 | -
DAGK161: diacylglycerol kinase (n-C16:1) | 1,2-Diacyl-sn-glycerol (dihexadec-9-enoyl, n-C16:1) + ATP => ADP + H+ + 1,2-dihexadec-9-enoyl-sn-glycerol 3-phosphate | cytosol | 2.7.1.107 | ERR1203966.contigs.RAST.CDS.1818 | -
DAGK180: diacylglycerol kinase (n-C18:0) | 1,2-Diacyl-sn-glycerol (dioctadecanoyl, n-C18:0) + ATP => ADP + H+ + 1,2-dioctadecanoyl-sn-glycerol 3-phosphate | cytosol | 2.7.1.107 | ERR1203966.contigs.RAST.CDS.1818 | -
DAGK181: diacylglycerol kinase (n-C18:1) | 1,2-Diacyl-sn-glycerol (dioctadec-11-enoyl, n-C18:1) + ATP => ADP + H+ + 1,2-dioctadec-11-enoyl-sn-glycerol 3-phosphate | cytosol | 2.7.1.107 | ERR1203966.contigs.RAST.CDS.1818 | -
IAHDGK: anteisoheptadecanoyl-Diacylglycerol kinase | 1,2-Dianteisoheptadecanoyl-sn-glycerol + ATP => ADP + H+ + 1,2-dianteisoheptadecanoyl-sn-glycerol 3-phosphate (14-methyl-hexadecanoyl, anteiso-C17) | cytosol | 2.7.1.107 | ERR1203966.contigs.RAST.CDS.1818 | -
IAPDGK: anteisopentadecanoyl-Diacylglycerol kinase | 1,2-Dianteisopentadecanoyl-sn-glycerol + ATP => ADP + H+ + 1,2-dianteisopentadecanoyl-sn-glycerol 3-phosphate (12-methyl-tetradecanoyl, anteiso-C15) | cytosol | 2.7.1.107 | ERR1203966.contigs.RAST.CDS.1818 | -
IHDGK: isoheptadecanoyl-Diacylglycerol kinase | 1,2-Diisoheptadecanoyl-sn-glycerol + ATP => ADP + H+ + 1,2-diisoheptadecanoyl-sn-glycerol 3-phosphate (15-methyl-hexadecanoyl, iso-C17) | cytosol | 2.7.1.107 | ERR1203966.contigs.RAST.CDS.1818 | -
IHXDGK: isohexadecanoyl-Diacylglycerol kinase | 1,2-Diisohexadecanoyl-sn-glycerol + ATP => ADP + H+ + 1,2-diisohexadecanoyl-sn-glycerol 3-phosphate (14-methyl-pentadecanoyl, iso-C16) | cytosol | 2.7.1.107 | ERR1203966.contigs.RAST.CDS.1818 | -
IPDGK: isopentadecanoyl-Diacylglycerol kinase | 1,2-Diisopentadecanoyl-sn-glycerol + ATP => ADP + H+ + 1,2-diisopentadecanoyl-sn-glycerol 3-phosphate (13-methyl-tetradecanoyl, iso-C15) | cytosol | 2.7.1.107 | ERR1203966.contigs.RAST.CDS.1818 | -
ITDGK: isotetradecanoyl-Diacylglycerol kinase | 1,2-Diisotetradecanoyl-sn-glycerol + ATP => ADP + H+ + 1,2-diisotetradecanoyl-sn-glycerol 3-phosphate (12-methyl-tridecanoyl, iso-C14) | cytosol | 2.7.1.107 | ERR1203966.contigs.RAST.CDS.1818 | -
LPLIPAL1E120: Lysophospholipase L1 (2-acylglycerophosphoethanolamine, n-C12:0) | 1-Acyl-sn-glycero-3-phosphoethanolamine (n-C12:0) + H2O => laurate + sn-Glycero-3-phosphoethanolamine + H+ | cytosol | 3.1.1.5 | ERR1203966.contigs.RAST.CDS.1764 | -
LPLIPAL1E140: Lysophospholipase L1 (2-acylglycerophosphoethanolamine, n-C14:0) | 1-Acyl-sn-glycero-3-phosphoethanolamine (n-C14:0) + H2O => sn-Glycero-3-phosphoethanolamine + H+ + tetradecanoate (n-C14:0) | cytosol | 3.1.1.5 | ERR1203966.contigs.RAST.CDS.1764 | -
LPLIPAL1E141: Lysophospholipase L1 (2-acylglycerophosphoethanolamine, n-C14:1) | 1-Acyl-sn-glycero-3-phosphoethanolamine (n-C14:1) + H2O => sn-Glycero-3-phosphoethanolamine + H+ + tetradecenoate (n-C14:1) | cytosol | 3.1.1.5 | ERR1203966.contigs.RAST.CDS.1764 | -
LPLIPAL1E160: Lysophospholipase L1 (2-acylglycerophosphoethanolamine, n-C16:0) | 1-Acyl-sn-glycero-3-phosphoethanolamine (n-C16:0) + H2O => sn-Glycero-3-phosphoethanolamine + H+ + Hexadecanoate (n-C16:0) | cytosol | 3.1.1.5 | ERR1203966.contigs.RAST.CDS.1764 | -
LPLIPAL1E161: Lysophospholipase L1 (2-acylglycerophosphoethanolamine, n-C16:1) | 1-Acyl-sn-glycero-3-phosphoethanolamine (n-C16:1) + H2O => sn-Glycero-3-phosphoethanolamine + H+ + Hexadecenoate (n-C16:1) | cytosol | 3.1.1.5 | ERR1203966.contigs.RAST.CDS.1764 | -
LPLIPAL1E180: Lysophospholipase L1 (2-acylglycerophosphoethanolamine, n-C18:0) | 1-Acyl-sn-glycero-3-phosphoethanolamine (n-C18:0) + H2O => sn-Glycero-3-phosphoethanolamine + H+ + octadecanoate (n-C18:0) | cytosol | 3.1.1.5 | ERR1203966.contigs.RAST.CDS.1764 | -
LPLIPAL1E181: Lysophospholipase L1 (2-acylglycerophosphoethanolamine, n-C18:1) | 1-Acyl-sn-glycero-3-phosphoethanolamine (n-C18:1) + H2O => sn-Glycero-3-phosphoethanolamine + H+ + octadecenoate (n-C18:1) | cytosol | 3.1.1.5 | ERR1203966.contigs.RAST.CDS.1764 | -
LPLIPAL1G120: Lysophospholipase L1 (2-acylglycerophosphoglycerol, n-C12:0) | 1-Acyl-sn-glycero-3-phosphoglycerol (n-C12:0) + H2O => laurate + Glycerophosphoglycerol + H+ | cytosol | 3.1.1.5 | ERR1203966.contigs.RAST.CDS.1764 | -
LPLIPAL1G140: Lysophospholipase L1 (2-acylglycerophosphoglycerol, n-C14:0) | 1-Acyl-sn-glycero-3-phosphoglycerol (n-C14:0) + H2O => Glycerophosphoglycerol + H+ + tetradecanoate (n-C14:0) | cytosol | 3.1.1.5 | ERR1203966.contigs.RAST.CDS.1764 | -
LPLIPAL1G141: Lysophospholipase L1 (2-acylglycerophosphoglycerol, n-C14:1) | 1-Acyl-sn-glycero-3-phosphoglycerol (n-C14:1) + H2O => Glycerophosphoglycerol + H+ + tetradecenoate (n-C14:1) | cytosol | 3.1.1.5 | ERR1203966.contigs.RAST.CDS.1764 | -
LPLIPAL1G160: Lysophospholipase L1 (2-acylglycerophosphoglycerol, n-C16:0) | 1-Acyl-sn-glycero-3-phosphoglycerol (n-C16:0) + H2O => Glycerophosphoglycerol + H+ + Hexadecanoate (n-C16:0) | cytosol | 3.1.1.5 | ERR1203966.contigs.RAST.CDS.1764 | -
LPLIPAL1G161: Lysophospholipase L1 (2-acylglycerophosphoglycerol, n-C16:1) | 1-Acyl-sn-glycero-3-phosphoglycerol (n-C16:1) + H2O => Glycerophosphoglycerol + H+ + Hexadecenoate (n-C16:1) | cytosol | 3.1.1.5 | ERR1203966.contigs.RAST.CDS.1764 | -
LPLIPAL1G180: Lysophospholipase L1 (2-acylglycerophosphoglycerol, n-C18:0) | 1-Acyl-sn-glycero-3-phosphoglycerol (n-C18:0) + H2O => Glycerophosphoglycerol + H+ + octadecanoate (n-C18:0) | cytosol | 3.1.1.5 | ERR1203966.contigs.RAST.CDS.1764 | -
LPLIPAL1G181: Lysophospholipase L1 (2-acylglycerophosphoglycerol, n-C18:1) | 1-Acyl-sn-glycero-3-phosphoglycerol (n-C18:1) + H2O => Glycerophosphoglycerol + H+ + octadecenoate (n-C18:1) | cytosol | 3.1.1.5 | ERR1203966.contigs.RAST.CDS.1764 | -
LPLIPAL2A120: Lysophospholipase L2 (2-acylglycerophosphotidate, n-C12:0) | 2-dodecanoyl-sn-glycerol 3-phosphate + H2O => laurate + Glycerol 3-phosphate + 2 H+ | cytosol | 3.1.1.5 | ERR1203966.contigs.RAST.CDS.1764 | -
LPLIPAL2A140: Lysophospholipase L2 (2-acylglycerophosphotidate, n-C14:0) | 2-tetradecanoyl-sn-glycerol 3-phosphate + H2O => Glycerol 3-phosphate + 2 H+ + tetradecanoate (n-C14:0) | cytosol | 3.1.1.5 | ERR1203966.contigs.RAST.CDS.1764 | -
LPLIPAL2A141: Lysophospholipase L2 (2-acylglycerophosphotidate, n-C14:1) | 2-tetradec-7-enoyl-sn-glycerol 3-phosphate + H2O => Glycerol 3-phosphate + 2 H+ + tetradecenoate (n-C14:1) | cytosol | 3.1.1.5 | ERR1203966.contigs.RAST.CDS.1764 | -
LPLIPAL2A160: Lysophospholipase L2 (2-acylglycerophosphotidate, n-C16:0) | 2-hexadecanoyl-sn-glycerol 3-phosphate + H2O => Glycerol 3-phosphate + 2 H+ + Hexadecanoate (n-C16:0) | cytosol | 3.1.1.5 | ERR1203966.contigs.RAST.CDS.1764 | -
LPLIPAL2A161: Lysophospholipase L2 (2-acylglycerophosphotidate, n-C16:1) | 2-hexadec-9-enoyl-sn-glycerol 3-phosphate + H2O => Glycerol 3-phosphate + 2 H+ + Hexadecenoate (n-C16:1) | cytosol | 3.1.1.5 | ERR1203966.contigs.RAST.CDS.1764 | -
LPLIPAL2A180: Lysophospholipase L2 (2-acylglycerophosphotidate, n-C18:0) | 2-octadecanoyl-sn-glycerol 3-phosphate + H2O => Glycerol 3-phosphate + 2 H+ + octadecanoate (n-C18:0) | cytosol | 3.1.1.5 | ERR1203966.contigs.RAST.CDS.1764 | -
LPLIPAL2A181: Lysophospholipase L2 (2-acylglycerophosphotidate, n-C18:1) | 2-octadec-11-enoyl-sn-glycerol 3-phosphate + H2O => Glycerol 3-phosphate + 2 H+ + octadecenoate (n-C18:1) | cytosol | 3.1.1.5 | ERR1203966.contigs.RAST.CDS.1764 | -
LPLIPAL2E120: Lysophospholipase L2 (2-acylglycerophosphoethanolamine, n-C12:0) | 2-Acyl-sn-glycero-3-phosphoethanolamine (n-C12:0) + H2O => laurate + sn-Glycero-3-phosphoethanolamine + H+ | cytosol | 3.1.1.5 | ERR1203966.contigs.RAST.CDS.1764 | -
LPLIPAL2E140: Lysophospholipase L2 (2-acylglycerophosphoethanolamine, n-C14:0) | 2-Acyl-sn-glycero-3-phosphoethanolamine (n-C14:0) + H2O => sn-Glycero-3-phosphoethanolamine + H+ + tetradecanoate (n-C14:0) | cytosol | 3.1.1.5 | ERR1203966.contigs.RAST.CDS.1764 | -
LPLIPAL2E141: Lysophospholipase L2 (2-acylglycerophosphoethanolamine, n-C14:1) | 2-Acyl-sn-glycero-3-phosphoethanolamine (n-C14:1) + H2O => sn-Glycero-3-phosphoethanolamine + H+ + tetradecenoate (n-C14:1) | cytosol | 3.1.1.5 | ERR1203966.contigs.RAST.CDS.1764 | -
LPLIPAL2E160: Lysophospholipase L2 (2-acylglycerophosphoethanolamine, n-C16:0) | 2-Acyl-sn-glycero-3-phosphoethanolamine (n-C16:0) + H2O => sn-Glycero-3-phosphoethanolamine + H+ + Hexadecanoate (n-C16:0) | cytosol | 3.1.1.5 | ERR1203966.contigs.RAST.CDS.1764 | -
LPLIPAL2E161: Lysophospholipase L2 (2-acylglycerophosphoethanolamine, n-C16:1) | 2-Acyl-sn-glycero-3-phosphoethanolamine (n-C16:1) + H2O => sn-Glycero-3-phosphoethanolamine + H+ + Hexadecenoate (n-C16:1) | cytosol | 3.1.1.5 | ERR1203966.contigs.RAST.CDS.1764 | -
LPLIPAL2E180: Lysophospholipase L2 (2-acylglycerophosphoethanolamine, n-C18:0) | 2-Acyl-sn-glycero-3-phosphoethanolamine (n-C18:0) + H2O => sn-Glycero-3-phosphoethanolamine + H+ + octadecanoate (n-C18:0) | cytosol | 3.1.1.5 | ERR1203966.contigs.RAST.CDS.1764 | -
LPLIPAL2E181: Lysophospholipase L2 (2-acylglycerophosphoethanolamine, n-C18:1) | 2-Acyl-sn-glycero-3-phosphoethanolamine (n-C18:1) + H2O => sn-Glycero-3-phosphoethanolamine + H+ + octadecenoate (n-C18:1) | cytosol | 3.1.1.5 | ERR1203966.contigs.RAST.CDS.1764 | -
LPLIPAL2G120: Lysophospholipase L2 (2-acylglycerophosphoglycerol, n-C12:0) | 2-Acyl-sn-glycero-3-phosphoglycerol (n-C12:0) + H2O => laurate + Glycerophosphoglycerol + H+ | cytosol | 3.1.1.5 | ERR1203966.contigs.RAST.CDS.1764 | -
LPLIPAL2G140: Lysophospholipase L2 (2-acylglycerophosphoglycerol, n-C14:0) | 2-Acyl-sn-glycero-3-phosphoglycerol (n-C14:0) + H2O => Glycerophosphoglycerol + H+ + tetradecanoate (n-C14:0) | cytosol | 3.1.1.5 | ERR1203966.contigs.RAST.CDS.1764 | -
LPLIPAL2G141: Lysophospholipase L2 (2-acylglycerophosphoglycerol, n-C14:1) | 2-Acyl-sn-glycero-3-phosphoglycerol (n-C14:1) + H2O => Glycerophosphoglycerol + H+ + tetradecenoate (n-C14:1) | cytosol | 3.1.1.5 | ERR1203966.contigs.RAST.CDS.1764 | -
LPLIPAL2G160: Lysophospholipase L2 (2-acylglycerophosphoglycerol, n-C16:0) | 2-Acyl-sn-glycero-3-phosphoglycerol (n-C16:0) + H2O => Glycerophosphoglycerol + H+ + Hexadecanoate (n-C16:0) | cytosol | 3.1.1.5 | ERR1203966.contigs.RAST.CDS.1764 | -
LPLIPAL2G161: Lysophospholipase L2 (2-acylglycerophosphoglycerol, n-C16:1) | 2-Acyl-sn-glycero-3-phosphoglycerol (n-C16:1) + H2O => Glycerophosphoglycerol + H+ + Hexadecenoate (n-C16:1) | cytosol | 3.1.1.5 | ERR1203966.contigs.RAST.CDS.1764 | -
LPLIPAL2G180: Lysophospholipase L2 (2-acylglycerophosphoglycerol, n-C18:0) | 2-Acyl-sn-glycero-3-phosphoglycerol (n-C18:0) + H2O => Glycerophosphoglycerol + H+ + octadecanoate (n-C18:0) | cytosol | 3.1.1.5 | ERR1203966.contigs.RAST.CDS.1764 | -
LPLIPAL2G181: Lysophospholipase L2 (2-acylglycerophosphoglycerol, n-C18:1) | 2-Acyl-sn-glycero-3-phosphoglycerol (n-C18:1) + H2O => Glycerophosphoglycerol + H+ + octadecenoate (n-C18:1) | cytosol | 3.1.1.5 | ERR1203966.contigs.RAST.CDS.1764 | -